# Cardiolipin Biosynthesis CL(i-12:0/18:2(9Z,11Z)/i-22:0/i-22:0) (SMP0049426, PW050334)

Organism: Homo sapiens
Category: Disease

## Summary
Cardiolipin (CL) is an important component of the inner mitochondrial membrane where it constitutes about 20% of the total lipid composition. It is essential for the optimal function of numerous enzymes that are involved in mitochondrial energy metabolism. (Wikipedia) Cardiolipin biosynthesis occurs mainly in the mitochondria, but there also exists an alternative synthesis route for CDP-diacylglycerol that takes place in the endoplasmic reticulum. This second route may supplement this pathway. All membrane-localized enzymes are coloured dark green in the image. First, dihydroxyacetone phosphate (or glycerone phosphate) from glycolysis is used by the cytosolic enzyme glycerol-3-phosphate dehydrogenase [NAD(+)] to synthesize sn-glycerol 3-phosphate. Second, the mitochondrial outer membrane enzyme glycerol-3-phosphate acyltransferase esterifies an acyl-group to the sn-1 position of sn-glycerol 3-phosphate to form 1-acyl-sn-glycerol 3-phosphate (lysophosphatidic acid or LPA). Third, the enzyme 1-acyl-sn-glycerol-3-phosphate acyltransferase converts LPA into phosphatidic acid (PA or 1,2-diacyl-sn-glycerol 3-phosphate) by esterifying an acyl-group to the sn-2 position of the glycerol backbone. PA is then transferred to the inner mitochondrial membrane to continue cardiolipin synthesis. Fourth, magnesium-dependent phosphatidate cytidylyltransferase catalyzes the conversion of PA into CDP-diacylglycerol. Fifth, CDP-diacylglycerol--glycerol-3-phosphate 3-phosphatidyltransferase synthesizes phosphatidylglycerophosphate (PGP). Sixth, phosphatidylglycerophosphatase and protein-tyrosine phosphatase dephosphorylates PGP to form phosphatidylglycerol (PG). Last, cardiolipin synthase catalyzes the synthesis of cardiolipin by transferring a phosphatidyl group from a second CDP-diacylglycerol to PG. It requires a divalent metal cation cofactor. Newly synthesized cardiolipins undergo remodeling, a process carried out by the enzyme tafazzin. A mutated tafazzin gene disrupts this post-synthetic remodeling and causes Barth syndrome (BTHS), an X-linked human disease (PMID: 16973164). BTHS patients seem to lack acyl specificity and consequently, many potential cardiolipin species can exist (PMID: 16226238).

## Reactions and transport
1. NADH + Dihydroxyacetone phosphate + Hydrogen Ion => NAD + Glycerol 3-phosphate; enzyme: Glycerol-3-phosphate dehydrogenase [NAD(+)], cytoplasmic (GPD1)
2. Isododecanoyl-CoA + Glycerol 3-phosphate => Coenzyme A + LPA(i-12:0/0:0); enzyme: Glycerol-3-phosphate acyltransferase 1, mitochondrial (GPAM)
3. LPA(i-12:0/0:0) + (9Z,11Z)-Octadecadienoyl-CoA => Coenzyme A + PA(i-12:0/18:2(9Z,11Z)); enzyme: 1-acyl-sn-glycerol-3-phosphate acyltransferase epsilon (AGPAT5)
4. Cytidine triphosphate + PA(i-12:0/18:2(9Z,11Z)) => CDP-DG(i-12:0/18:2(9Z,11Z)) + Pyrophosphate; enzyme: Phosphatidate cytidylyltransferase 2 (CDS2); EC 2.7.7.41
5. CDP-DG(i-12:0/18:2(9Z,11Z)) + Glycerol 3-phosphate => Cytidine monophosphate + PGP(i-12:0/18:2(9Z,11Z)); enzyme: CDP-diacylglycerol--glycerol-3-phosphate 3-phosphatidyltransferase, mitochondrial (PGS1); EC 2.7.8.5
6. PGP(i-12:0/18:2(9Z,11Z)) + Water => PG(i-12:0/18:2(9Z,11Z)) + Phosphate; enzyme: Phosphatidylglycerophosphatase and protein-tyrosine phosphatase 1 (PTPMT1)
7. PG(i-12:0/18:2(9Z,11Z)) + CDP-DG(i-22:0/i-22:0) => Cytidine monophosphate + CL(i-12:0/18:2(9Z,11Z)/i-22:0/i-22:0); enzyme: Cardiolipin synthase (CRLS1)

## Linked pathways
Glycolysis via Dihydroxyacetone phosphate

## Proteins
Phosphatidate cytidylyltransferase 2 (CDS2, O95674); Cardiolipin synthase (CRLS1, Q9UJA2); CDP-diacylglycerol--glycerol-3-phosphate 3-phosphatidyltransferase, mitochondrial (PGS1, Q32NB8); Glycerol-3-phosphate acyltransferase 1, mitochondrial (GPAM, Q9HCL2); Glycerol-3-phosphate dehydrogenase [NAD(+)], cytoplasmic (GPD1, P21695); Phosphatidylglycerophosphatase and protein-tyrosine phosphatase 1 (PTPMT1, Q8WUK0); 1-acyl-sn-glycerol-3-phosphate acyltransferase epsilon (AGPAT5, Q9NUQ2)

## Metabolites
(9Z,11Z)-Octadecadienoyl-CoA; CDP-DG(i-12:0/18:2(9Z,11Z)); CDP-DG(i-22:0/i-22:0); CL(i-12:0/18:2(9Z,11Z)/i-22:0/i-22:0); Coenzyme A; Cytidine monophosphate; Cytidine triphosphate; Dihydroxyacetone phosphate; Glycerol 3-phosphate; Hydrogen Ion; Isododecanoyl-CoA; LPA(i-12:0/0:0); NAD; NADH; PA(i-12:0/18:2(9Z,11Z)); PG(i-12:0/18:2(9Z,11Z)); PGP(i-12:0/18:2(9Z,11Z)); Phosphate; Pyrophosphate; Water

## References
PMID 16678169, PMID 21173190, PMID 22409430, PMID 18238778, PMID 16460752, PMID 24549054, PMID 7772607, PMID 14702039, PMID 17974005